Tryptophan metabolism - Amycolatopsis sp. BJA-103
KEGG pathway amyb00380
Organism: Amycolatopsis sp. BJA-103 (Prokaryotes > Bacteria > Actinomycetota > Amycolatopsis)
The steps and any description are KEGG's general ones. This genome's genes are matched to them by orthology.
Class: Metabolism > Amino acid metabolism

Reactions:
L-Tryptophan => L-Formylkynurenine. L-Tryptophan + Oxygen <=> L-Formylkynurenine (R00678, EC 1.13.11.11). Catalysed by tryptophan 2,3-dioxygenase: BKN51_01010.
L-Kynurenine => 3-Hydroxy-L-kynurenine. L-Kynurenine + Oxygen + NADPH + H+ <=> 3-Hydroxy-L-kynurenine + NADP+ + H2O (R01960, EC 1.14.13.9). Catalysed by kynurenine 3-monooxygenase: BKN51_19420.
3-Hydroxy-L-kynurenine => 3-Hydroxyanthranilate. 3-Hydroxy-L-kynurenine + H2O <=> 3-Hydroxyanthranilate + L-Alanine (R02668, EC 3.7.1.3). Catalysed by kynureninase: BKN51_25675, BKN51_01015.
2-Aminophenol => 2-Aminophenoxazin-3-one. 4 2-Aminophenol + 3 Oxygen <=> 2 2-Aminophenoxazin-3-one + 6 H2O (R00074, EC 1.10.3.4). Catalysed by o-aminophenol oxidase: BKN51_18515.
3-Hydroxyanthranilate => Cinnavalininate. 2 3-Hydroxyanthranilate + 4 Oxygen <=> Cinnavalininate + 2 Superoxide + 2 Hydrogen peroxide + 2 H+ (R02670, EC 1.11.1.21, 1.11.1.6). Catalysed by catalase: BKN51_19930, BKN51_31530; catalase-peroxidase: BKN51_14485.
Indole-3-acetaldehyde => Indole-3-acetate. Indole-3-acetaldehyde + NAD+ + H2O <=> Indole-3-acetate + NADH + H+ (R02678, EC 1.2.1.3). Catalysed by aldehyde dehydrogenase (NAD+): BKN51_13610, BKN51_38530, BKN51_13170.
(Indol-3-yl)acetamide => Indole-3-acetate. (Indol-3-yl)acetamide + H2O <=> Indole-3-acetate + Ammonia (R03096, EC 3.5.1.4, 3.5.1.-). Catalysed by amidase: BKN51_08235, amiE (BKN51_01590), BKN51_19215, BKN51_27920, BKN51_36295, BKN51_22505, BKN51_40155, BKN51_41760; indoleacetamide hydrolase: BKN51_24490.
L-Formylkynurenine => Formylanthranilate. L-Formylkynurenine + H2O <=> Formylanthranilate + L-Alanine (R03936, EC 3.7.1.3). Catalysed by kynureninase: BKN51_25675, BKN51_01015.
L-Kynurenine => Anthranilate. L-Kynurenine + H2O <=> Anthranilate + L-Alanine (R00987, EC 3.7.1.3). Catalysed by kynureninase: BKN51_25675, BKN51_01015.
2-Oxoadipate => Glutaryl-CoA. 2-Oxoadipate + CoA + NAD+ <=> Glutaryl-CoA + CO2 + NADH + H+ (R01933, EC 1.2.1.-). Catalysed by dihydrolipoyl dehydrogenase: BKN51_01120, BKN51_22300.
Glutaryl-CoA => Crotonoyl-CoA. Glutaryl-CoA + Electron-transferring flavoprotein <=> Crotonoyl-CoA + Reduced electron-transferring flavoprotein + CO2 (R02488, EC 1.3.8.6). Catalysed by glutaryl-CoA dehydrogenase: BKN51_03555, BKN51_21765.
Crotonoyl-CoA => (S)-3-Hydroxybutanoyl-CoA. (S)-3-Hydroxybutanoyl-CoA <=> Crotonoyl-CoA + H2O (R03026, EC 4.2.1.17). Catalysed by enoyl-CoA hydratase: BKN51_15215, BKN51_36940, BKN51_25080; 3-hydroxyacyl-CoA dehydrogenase / enoyl-CoA hydratase / 3-hydroxybutyryl-CoA epimerase: BKN51_26915.
(S)-3-Hydroxybutanoyl-CoA => Acetoacetyl-CoA. (S)-3-Hydroxybutanoyl-CoA + NAD+ <=> Acetoacetyl-CoA + NADH + H+ (R01975, EC 1.1.1.35). Catalysed by 3-hydroxyacyl-CoA dehydrogenase / enoyl-CoA hydratase / 3-hydroxybutyryl-CoA epimerase: BKN51_26915.
Acetoacetyl-CoA => Acetyl-CoA. 2 Acetyl-CoA <=> CoA + Acetoacetyl-CoA (R00238, EC 2.3.1.9). Catalysed by acetyl-CoA C-acetyltransferase: BKN51_01040, BKN51_05125, BKN51_05245, BKN51_05265, BKN51_25245, BKN51_26920, BKN51_27870, BKN51_33270.
5-Hydroxyindoleacetaldehyde => 5-Hydroxyindoleacetate. 5-Hydroxyindoleacetaldehyde + NAD+ + H2O <=> 5-Hydroxyindoleacetate + H+ + NADH (R04903, EC 1.2.1.3). Catalysed by aldehyde dehydrogenase (NAD+): BKN51_13610, BKN51_38530, BKN51_13170.
